One subsystem of AGORA2 Streptococcus mutans TCI 243, a genome-scale metabolic model of Streptococcus mutans TCI 243, version 2.01: 9 reactions and 14 genes.

- D-Arabinonate <-> 2-Dehydro-3-deoxy-D-xylonate + H2O in the cytosol. D-Arabinonate hydro-lyase, encoded by WP_002272864.1 or WP_002310453.1.
- L-arabinitol + NADP+ <-> L-arabinose + H+ + NADPH in the cytosol. L-arabinitol:NADP oxidoreductase (EC 1.1.1.21), encoded by KAO_RS0103720.
- L-arabinose <-> L-Ribulose in the cytosol. L-arabinose isomerase (EC 5.3.1.4), encoded by WP_002262655.1 or KAO_RS0108220.
- D-ribose <-> D-ribulose in the cytosol. D ribose aldose ketose isomerase, encoded by KAO_RS0102370.
- phosphate + GDP-L-galactose <-> D-galactopyranose 1-phosphate + GDP + H+ in the cytosol. GDP-L-galactose phosphorylase, encoded by WP_002290333.1.
- ATP + D-Galacturonate <-> ADP + D-Galacturonate 1-phosphate in the cytosol. ATP:D-galacturonate 1-phosphotransferase, encoded by WP_002262709.1.
- L-Ribulose 5-phosphate <-> L-Xylulose 5-phosphate in the cytosol. L-ribulose-5-phosphate 3-epimerase (EC 5.1.3.22, 5.-.-.-), encoded by I6L88_RS00900 [WP_002263678.1] or KAO_RS0107910.
- L-Ribulose 5-phosphate <-> D-xylulose 5-phosphate(2-) in the cytosol. L-ribulose-phosphate 4-epimerase (EC 5.1.3.4), encoded by KAO_RS0101160 or WP_002262722.1.
- aldehydo-D-xylose <-> D-xylulose in the cytosol. xylose isomerase (EC 5.3.1.5), encoded by WP_002262911.1 or KAO_RS0101310.

Subsystem: Pentose and glucuronate interconversions